panAcinetobacter (opencobra/cobratoolbox): Inositol phosphate metabolism
Organism: an organism or community that the file does not name
3 reactions and 1 gene.

1. Myo-Inositol 1-Phosphatase (MI1PP), EC 3.1.3.25
   H2O + 1D-myo-inositol 1-phosphate(2-) => myo-inositol + phosphate  (cytosol)
   Genes: g.1744.peg.2504

2. Myo-Inositol 3-Phosphatase (MI3PP), EC 3.1.3.25
   H2O + 1D-myo-inositol 3-phosphate(2-) => myo-inositol + phosphate  (cytosol)
   Genes: g.1744.peg.2504

3. Myo-Inositol 4-Phosphatase (MI4PP), EC 3.1.3.25
   H2O + 1D-myo-inositol 4-phosphate(2-) => myo-inositol + phosphate  (cytosol)
   Genes: g.1744.peg.2504